Thiamine metabolism in Arcobacter sp. L
Subsystem of Path2Models BMID000000140686, a genome-scale metabolic model of Arcobacter sp. L. It holds 7 reactions and 9 genes.
The model assigns no subsystems; reactions are grouped by the KEGG pathway of their KEGG reaction, so a group may be only a fragment of its pathway. Arrows are two-way because the pipeline did not curate directions.

1. L-cysteine:[ThiI] sulfurtransferase (MNXR48815_i), EC 2.8.1.7
   L-cysteine zwitterion + [Enzyme]-cysteine <-> L-alanine zwitterion + [Enzyme]-S-sulfanylcysteine  (intracellular)
   Genes: ABLL_0746 or ABLL_0752

2. R07461 (MNXR17315_i)
   [Enzyme]-S-sulfanylcysteine + C15813 <-> C15814  (intracellular)
   Genes: ABLL_1832

3. R03472 (MNXR15334_i)
   4-amino-5-hydroxymethyl-2-methylpyrimidine <-> 5-amino-1-(5-phosphonato-D-ribosyl)imidazol-3-ium  (intracellular)
   Genes: ABLL_0208

4. 2-methyl-4-amino-5-hydroxymethylpyrimidine-diphosphate:4-methyl-5-(2-phosphoethyl)-thiazole 2-methyl-4-aminopyridine-5-methenyltransferase (MNXR55960_i), EC 2.5.1.3
   H(+) + 2-Methyl-4-amino-5-hydroxymethylpyrimidine diphosphate + 4-methyl-5-(2-phosphonatooxyethyl)thiazole(2-) <-> diphosphate(3-) + thiamine(1+) monophosphate(2-)  (intracellular)
   Genes: ABLL_0593 or ABLL_2522 or ABLL_2753

5. ATP:thiamin-phosphate phosphotransferase (MNXR55959_i), EC 2.7.4.16
   ATP + thiamine(1+) monophosphate(2-) <-> ADP + Thiamine diphosphate  (intracellular)
   Genes: ABLL_0959

6. Thiamin diphosphate phosphohydrolase (MNXR55934_i), EC 3.6.1.15
   H2O + Thiamine diphosphate <-> H(+) + thiamine(1+) monophosphate(2-) + phosphate  (intracellular)
   Genes: ABLL_0959

7. 1-Deoxy-D-xylulose-5-phosphate pyruvate-lyase (carboxylating) (MNXR1819_i), EC 2.2.1.7
   H(+) + pyruvate + D-glyceraldehyde 3-phosphate <-> CO(2) + 1-deoxy-D-xylulose 5-phosphate(2-)  (intracellular)
   Genes: ABLL_2602

Genes: ABLL_0959, ABLL_1832, ABLL_0746, ABLL_0752, ABLL_0208, ABLL_0593, ABLL_2522, ABLL_2753, ABLL_2602